Amino Acid Metabolism in Achromobacter
Subsystem of Fig3A_workspace (cristalzucsd/Achromobacter_xylosoxidans), a genome-scale metabolic model of Achromobacter. It holds 28 reactions and 4 genes.
The model file names no subsystems; reactions are grouped by the subsystem or pathway that their identifiers have in BiGG, VMH, KEGG or MetaCyc, so a group may be only a fragment of its pathway.

1. Acetolactate synthase, EC 2.2.1.6
   (S)-2-Acetolactate + Thiamine diphosphate ⇌ Hydroxy ethyl Thiamin diphosphate + Pyruvate  (cytosol)
   Genes: G_fig_222_273_peg_4825 [fig_222_273_peg_4825]

2. Aminopeptidase
   Gly asn L + H2O ⇌ L-Asparagine + Glycine  (cytosol)
   Genes: G_fig_222_273_peg_1100 [fig_222_273_peg_1100]

3. Aminopeptidase
   Gly asp L + H2O ⇌ L-Aspartate + Glycine  (cytosol)
   Genes: G_fig_222_273_peg_1100 [fig_222_273_peg_1100]

4. Aminopeptidase
   Ala L asp L + H2O ⇌ L-Alanine + L-Aspartate  (cytosol)
   Genes: G_fig_222_273_peg_1100 [fig_222_273_peg_1100]

5. Aminopeptidase
   Ala-Gln + H2O ⇌ L-Alanine + L-Glutamine  (cytosol)
   Genes: G_fig_222_273_peg_1100 [fig_222_273_peg_1100]

6. Aminopeptidase
   H2O + H+ + Met L ala L C8H16N2O3S ⇌ L-Alanine + L-Methionine  (cytosol)
   Genes: G_fig_222_273_peg_1100 [fig_222_273_peg_1100]

7. Aminopeptidase
   Ala-L-Thr-L + H2O ⇌ L-Alanine + L-Threonine  (cytosol)
   Genes: G_fig_222_273_peg_1100 [fig_222_273_peg_1100]

8. Aminopeptidase
   L-alanylglycine + H2O ⇌ L-Alanine + Glycine  (cytosol)
   Genes: G_fig_222_273_peg_1100 [fig_222_273_peg_1100]

9. Aminopeptidase
   Ala L glu L + H2O ⇌ L-Alanine + L-Glutamate  (cytosol)
   Genes: G_fig_222_273_peg_1100 [fig_222_273_peg_1100]

10. Aminopeptidase
   Ala-Leu + H2O ⇌ L-Alanine + L-Leucine  (cytosol)
   Genes: G_fig_222_273_peg_1100 [fig_222_273_peg_1100]

11. Aminopeptidase
   Ala-His + H2O ⇌ L-Alanine + L-Histidine  (cytosol)
   Genes: G_fig_222_273_peg_1100 [fig_222_273_peg_1100]

12. Gly-Leu aminopeptidase
   Gly-Leu + H2O ⇌ Glycine + H+ + L-Leucine  (cytosol)
   Genes: G_fig_222_273_peg_1100 [fig_222_273_peg_1100]

13. Aminopeptidase
   Gly-Gln + H2O ⇌ L-Glutamine + Glycine  (cytosol)
   Genes: G_fig_222_273_peg_1100 [fig_222_273_peg_1100]

14. Aminopeptidase
   Gly glu L + H2O ⇌ L-Glutamate + Glycine  (cytosol)
   Genes: G_fig_222_273_peg_1100 [fig_222_273_peg_1100]

15. Ornithine transacetylase, EC 2.3.1.35
   N2-Acetyl-L-ornithine + L-Glutamate ⇌ N-Acetyl-L-glutamate + Ornithine  (cytosol)
   Genes: G_fig_222_273_peg_603 [fig_222_273_peg_603]

16. Aminopeptidase
   Gly-Met + H2O ⇌ Glycine + L-Methionine  (cytosol)
   Genes: G_fig_222_273_peg_1100 [fig_222_273_peg_1100]

17. Gly-Cys aminopeptidase
   Gly-Cys + H2O ⇌ L-Cysteine + Glycine + H+  (cytosol)
   Genes: G_fig_222_273_peg_1100 [fig_222_273_peg_1100]

18. Gly-Phe aminopeptidase
   Gly-Phe + H2O ⇌ Glycine + H+ + L-Phenylalanine  (cytosol)
   Genes: G_fig_222_273_peg_1100 [fig_222_273_peg_1100]

19. Gly-Try aminopeptidase
   Gly-Tyr + H2O ⇌ Glycine + H+ + L-Tyrosine  (cytosol)
   Genes: G_fig_222_273_peg_1100 [fig_222_273_peg_1100]

20. L-Aspartate 2-oxoglutarate aminotransferase
   L-Arogenate + Oxaloacetate ⇌ L-Aspartate + H+ + Prephenate  (cytosol)

21. Aminopeptidase
   Gly pro L C7H12N2O3 + H2O → Glycine + H+ + L-Proline  (cytosol)
   Genes: G_fig_222_273_peg_1100 [fig_222_273_peg_1100]

22. Aminopeptidase
   H2O + Proline-histidine-glutamine tripeptide → L-Glutamate + L-Histidine + L-Proline  (cytosol)
   Genes: G_fig_222_273_peg_1100 [fig_222_273_peg_1100]

23. Aminopeptidase
   H2O + Serine-glutamine-glycine tripeptide → L-Glutamate + Glycine + L-Serine  (cytosol)
   Genes: G_fig_222_273_peg_1100 [fig_222_273_peg_1100]

24. 3',5'-bisphosphate nucleotidase
   H2O + Adenosine 3',5'-bisphosphate → AMP + Phosphate  (cytosol)

25. 5-methyltetrahydropteroyltriglutamate methyltransferase
   S-Adenosyl-L-homocysteine + H+ + 5 Methyltetrahydropteroyltri L glutamate C25H36N8O12 ⇌ S-Adenosyl-L-methionine + Tetrahydropteroyltri L glutamate C24H34N8O12  (cytosol)

26. 3-phosphoshikimate 1-carboxyvinyltransferase
   Phosphoenolpyruvate + Shikimate 5-phosphate ⇌ 5-O-(1-Carboxyvinyl)-3-phosphoshikimate + Phosphate  (cytosol)

27. PUTA3, EC 1.2.1.88, 1.5.1.12
   L-Glutamate 5-semialdehyde + H2O + NAD+ → L-Glutamate + 2 H+ + NADH  (cytosol)
   Genes: G_fig_222_273_peg_3967 [fig_222_273_peg_3967]

28. Phenylpyruvate oxidation chemical
   O2 + Phenylpyruvate → Benzaldehyde + H+ + Oxalate  (cytosol)